One subsystem of 245018.3 (emmamglass/ProbioticsAndWomensHealth), a genome-scale metabolic model of Anaerostipes hadrus: 17 reactions and 13 genes.
The model file names no subsystems; reactions are grouped by the subsystem or pathway that their identifiers have in BiGG, VMH, KEGG or MetaCyc, so a group may be only a fragment of its pathway.
Gene identifiers with a prefix, such as bprl:CL2_25400, appear to be sequence matches in KEGG and can belong to other species.

reaction | equation | compartment | EC | gene rule | PMID
Valine--Pyruvate Aminotransferase | L-Valine + Pyruvate <-> 3-Methyl-2-oxobutanoate + L-Alanine | cytosol | 2.6.1.66 | bprl:CL2_25400 | -
2-Isopropylmalate Synthase | H2O + Acetyl-CoA + 3-Methyl-2-oxobutanoate -> CoA + H+ + 2-Isopropylmalate | cytosol | 2.3.3.13, 4.1.3.12 | bprl:CL2_17310 | -
Isopropylmalate Isomerase | 2-Isopropylmalate <-> 2-Isopropylmaleate + H2O | cytosol | 4.2.1.33 | bprl:CL2_16820 or bprl:CL2_16830 or bprl:CL2_16840 or bprl:CL2_16810 | -
Isopropylmalate Isomerase | 3-Isopropylmalate <-> H2O + 2-Isopropylmaleate | cytosol | 4.2.1.33 | bprl:CL2_16820 or bprl:CL2_16830 or bprl:CL2_16840 or bprl:CL2_16810 | -
(S)-2-acetolactate pyruvate-lyase (carboxylating) | 2 Pyruvate + H+ -> CO2 + (2S)-2-hydroxy-2-methyl-3-oxobutanoate | cytosol | 2.2.1.6, 4.1.3.18 | bprl:CL2_03010 or bprl:CL2_10510 or bprl:CL2_10500 or bprl:CL2_11030 | -
(R)-2,3-Dihydroxy-3-methylbutanoate:NADP+ oxidoreductase (isomerizing) | NADPH + H+ + (2S)-2-hydroxy-2-methyl-3-oxobutanoate <-> (2R)-2,3-dihydroxy-3-methylbutanoate + NADP | cytosol | 1.1.1.86 | bprl:CL2_03000 | -
(R)-2,3-Dihydroxy-3-methylbutanoate hydro-lyase | (2R)-2,3-dihydroxy-3-methylbutanoate -> H2O + 3-Methyl-2-oxobutanoate | cytosol | 4.2.1.9 | bprl:CL2_11020 | -
(S)-2-Acetolactate methylmutase | (2S)-2-hydroxy-2-methyl-3-oxobutanoate <-> 2-Oxo-3-hydroxyisovalerate | cytosol | 1.1.1.86, 5.4.99.3 | bprl:CL2_03000 | -
(R)-2,3-Dihydroxy-3-methylbutanoate:NADP+ oxidoreductase | NADP + 2,3-Dihydroxy-isovalerate <-> NADPH + H+ + 2-Oxo-3-hydroxyisovalerate | cytosol | 1.1.1.86 | bprl:CL2_03000 | -
(2R,3S)-3-isopropylmalate:NAD+ oxidoreductase | 3-Isopropylmalate + NAD <-> 2-isopropyl-3-oxosuccinate + NADH + H+ | cytosol | 1.1.1.85 | bprl:CL2_11000 | -
(R)-2-Methylmalate Hydro-Lyase | D-Citramalate <-> H2O + Citraconate | cytosol | 4.2.1.35 | bprl:CL2_16820 or bprl:CL2_16830 or bprl:CL2_16840 or bprl:CL2_16810 | -
2-methylmaleate hydratase | Citraconate + H2O <-> D-erythro-3-Methylmalate | cytosol | - | bprl:CL2_16820 or bprl:CL2_16830 or bprl:CL2_16840 or bprl:CL2_16810 | -
(2R,3S)-3-methylmalate:NAD+ oxidoreductase | D-erythro-3-Methylmalate + NAD -> NADH + CO2 + 2-Oxobutyrate | cytosol | 1.1.1.85 | bprl:CL2_11000 | -
Acetolactate Synthase | Pyruvate + H+ + 2-Oxobutyrate <-> CO2 + 2-Aceto-2-hydroxybutanoate | cytosol | 2.2.1.6 | bprl:CL2_03010 or bprl:CL2_10510 or bprl:CL2_10500 or bprl:CL2_11030 | -
(S)-2-Aceto-2-hydroxybutanoate:NADP+ oxidoreductase (isomerizing) | 2-Aceto-2-hydroxybutanoate <-> (R)-3-Hydroxy-3-methyl-2-oxopentanoate | cytosol | 1.1.1.86, 5.4.99.3 | bprl:CL2_03000 | -
(R)-2,3-Dihydroxy-3-methylpentanoate:NADP+ oxidoreductase | 2,3-Dihydroxy-3-methylvalerate + NADP <-> NADPH + H+ + (R)-3-Hydroxy-3-methyl-2-oxopentanoate | cytosol | 1.1.1.86 | bprl:CL2_03000 | -
Dihydroxy-Acid Dehydratase | 2,3-Dihydroxy-3-methylvalerate -> H2O + 3MOP | cytosol | 4.2.1.9 | bprl:CL2_11020 | -

Genes: bprl:CL2_25400, bprl:CL2_03010, bprl:CL2_10510, bprl:CL2_10500, bprl:CL2_11030, bprl:CL2_11000, bprl:CL2_16820, bprl:CL2_16830, bprl:CL2_16840, bprl:CL2_16810, bprl:CL2_03000, bprl:CL2_17310, bprl:CL2_11020

Subsystem: Valine, leucine and isoleucine biosynthesis